One subsystem of SRR9205539.asm1 (Gibbons-Lab/2021_microbiome_course_data), a genome-scale metabolic model of an organism or community that the file does not name: 20 reactions and 24 genes.
The model file names no subsystems; reactions are grouped by the subsystem or pathway that their identifiers have in BiGG, VMH, KEGG or MetaCyc, so a group may be only a fragment of its pathway.

1. AADb
   Acetate + ATP ⇌ Acetyl-adenylate + Diphosphate  (cytosol)
   Genes: k141_22_50

2. AADa
   Acetyl-adenylate + CoA ⇌ Acetyl-CoA + AMP  (cytosol)
   Genes: k141_22_50

3. Acetaldehyde dehydrogenase (acetylating), EC 1.2.1.10
   Acetaldehyde + CoA + NAD+ ⇌ Acetyl-CoA + H+ + NADH  (cytosol)
   Genes: k141_22_136 or k141_63_254

4. Phosphotransacetylase, EC 2.3.1.8
   Acetyl-CoA + Phosphate ⇌ Acetyl phosphate + CoA  (cytosol)
   Genes: k141_73_89 or k141_9_60

5. Acetate kinase, EC 2.7.2.1, 2.7.2.15
   Acetate + ATP ⇌ Acetyl phosphate + ADP  (cytosol)
   Genes: k141_51_37 or k141_9_61

6. Succinyl-CoA:acetate CoA transferase, EC 2.8.3.18
   Acetate + Succinyl-CoA ⇌ Acetyl-CoA + Succinate  (cytosol)
   Genes: k141_26_32

7. Acetyl-CoA synthetase, EC 6.2.1.1
   Acetate + ATP + CoA → Acetyl-CoA + AMP + Diphosphate  (cytosol)
   Genes: k141_22_50

8. Aldose reductase (acetol)
   Acetol cytosol + H+ + NADPH → (S)-Propane-1,2-diol + NADP+  (cytosol)
   Genes: k141_43_95 or k141_69_113

9. Sodium transport out via ABC system, EC 3.6.3.15, 3.6.3.7
   ATP [cytosol] + H2O [cytosol] + Sodium [cytosol] → ADP [cytosol] + H+ [cytosol] + Sodium [extracellular space] + Phosphate [cytosol]
   Genes: k141_43_114 or (k141_26_62 and k141_26_63)

10. Oxaloacetate decarboxylase, EC 1.1.1.38, 1.1.1.40, 4.1.1.3
   H+ + Oxaloacetate → CO2 + Pyruvate  (cytosol)
   Genes: k141_73_89 or (k141_38_6 and k141_57_46)

11. D3AIBT
   D-3-Amino-isobutanoate + Pyruvate ⇌ 2-Methyl-3-oxopropanoate + L-Alanine  (cytosol)

12. D-lactate dehydrogenase, EC 1.1.1.28
   D-Lactate + NAD+ ⇌ H+ + NADH + Pyruvate  (cytosol)
   Genes: k141_69_116

13. Pyruvate formate lyase, EC 2.3.1.54
   CoA + Pyruvate → Acetyl-CoA + Formate  (cytosol)
   Genes: k141_32_17 or k141_32_18 or k141_39_156 or (k141_32_17 and k141_32_18) or (k141_32_18 and k141_39_155) or (k141_39_155 and k141_39_156)

14. Pyruvate flavodoxin oxidoreductase, EC 1.2.7.-, 1.2.7.1
   CoA + Flavodoxin (oxidized) - obsolete + H+ + Pyruvate → Acetyl-CoA + CO2 + Flavodoxin (reduced) - obsolete  (cytosol)
   Genes: k141_9_28

15. Oxaloacetate decarboxylase sodium pump
   H+ [cytosol] + 2 Sodium [cytosol] + Oxaloacetate [cytosol] → CO2 [cytosol] + 2 Sodium [periplasm] + Pyruvate [cytosol]
   Genes: k141_38_6 and k141_57_46

16. Alcohol dehydrogenase  reverse rxn  acetaldehyde   ethanol, EC 1.1.1.1, 1.1.1.71
   Acetaldehyde + H+ + NADH ⇌ Ethanol + NAD+  (cytosol)
   Genes: k141_63_254

17. Alcohol dehydrogenase (ethanol), EC 1.1.1.1, 1.1.1.71
   Ethanol + NAD+ ⇌ Acetaldehyde + H+ + NADH  (cytosol)
   Genes: k141_22_136 or k141_63_254

18. D-Lactaldehyde NAD+ oxidoreductase (glutathione-formylating)
   Reduced glutathione + D-Lactaldehyde + NAD+ ⇌ H+ + (R)-S-Lactoylglutathione + NADH  (cytosol)

19. MLG
   Reduced glutathione + H+ + Methylglyoxal → S-lactoyl-glutathione  (cytosol)
   Genes: k141_52_5 or k141_69_57

20. SLGH
   H2O + S-lactoyl-glutathione → Reduced glutathione + 2 H+ + D-Lactate  (cytosol)
   Genes: k141_63_204

Subsystem: Pyruvate metabolism